Cardiolipin Biosynthesis CL(16:0/18:2(9Z,12Z)/20:2(11Z,14Z)/16:1(9Z)) (SMP0206588)

Organism: Homo sapiens
Category: Metabolite Pathway / Metabolic

Description:
Cardiolipin (CL) is an important component of the inner mitochondrial membrane where it constitutes about 20% of the total lipid composition. It is essential for the optimal function of numerous enzymes that are involved in mitochondrial energy metabolism (Wikipedia). Cardiolipin biosynthesis occurs mainly in the mitochondria, but there also exists an alternative synthesis route for CDP-diacylglycerol that takes place in the endoplasmic reticulum. This second route may supplement this pathway. All membrane-localized enzymes are coloured dark green in the image. First, dihydroxyacetone phosphate (or glycerone phosphate) from glycolysis is used by the cytosolic enzyme glycerol-3-phosphate dehydrogenase [NAD(+)] to synthesize sn-glycerol 3-phosphate. Second, the mitochondrial outer membrane enzyme glycerol-3-phosphate acyltransferase esterifies an acyl-group to the sn-1 position of sn-glycerol 3-phosphate to form 1-acyl-sn-glycerol 3-phosphate (lysophosphatidic acid or LPA). Third, the enzyme 1-acyl-sn-glycerol-3-phosphate acyltransferase converts LPA into phosphatidic acid (PA or 1,2-diacyl-sn-glycerol 3-phosphate) by esterifying an acyl-group to the sn-2 position of the glycerol backbone. PA is then transferred to the inner mitochondrial membrane to continue cardiolipin synthesis. Fourth, magnesium-dependent phosphatidate cytidylyltransferase catalyzes the conversion of PA into CDP-diacylglycerol. Fifth, CDP-diacylglycerol--glycerol-3-phosphate 3-phosphatidyltransferase synthesizes phosphatidylglycerophosphate (PGP). Sixth, phosphatidylglycerophosphatase and protein-tyrosine phosphatase dephosphorylates PGP to form phosphatidylglycerol (PG). Last, cardiolipin synthase catalyzes the synthesis of cardiolipin by transferring a phosphatidyl group from a second CDP-diacylglycerol to PG. It requires a divalent metal cation cofactor.

Reactions among these elements:
1. Dihydroxyacetone phosphate + NADH => Glycerol 3-phosphate + NAD; catalyst: Glycerol-3-phosphate dehydrogenase [NAD(+)], cytoplasmic (GPD1)
2. LysoPA(16:0/0:0) + Linoleoyl-CoA => PA(16:0/18:2(9Z,12Z)) + Coenzyme A; catalyst: 1-Acyl-sn-glycerol-3-phosphate acyltransferase epsilon (AGPAT5)
3. Cytidine triphosphate + PA(16:0/18:2(9Z,12Z)) => Pyrophosphate + CDP-DG(16:0/18:2(9Z,12Z)); catalyst: Phosphatidate cytidylyltransferase 2 (CDS2)
4. CDP-DG(16:0/18:2(9Z,12Z)) + Glycerol 3-phosphate => PGP(16:0/18:2(9Z,12Z)) + Cytidine monophosphate; catalyst: CDP-diacylglycerol--glycerol-3-phosphate 3-phosphatidyltransferase, mitochondrial (PGS1)

Proteins:
Glycerol-3-phosphate dehydrogenase [NAD(+)], cytoplasmic (GPD1, P21695); 1-Acyl-sn-glycerol-3-phosphate acyltransferase epsilon (AGPAT5, Q9NUQ2); Phosphatidate cytidylyltransferase 2 (CDS2, O95674); CDP-diacylglycerol--glycerol-3-phosphate 3-phosphatidyltransferase, mitochondrial (PGS1, Q32NB8); Phosphatidylglycerophosphatase and protein-tyrosine phosphatase 1 (PTPMT1, Q8WUK0); Cardiolipin synthase (CRLS1, Q9UJA2); Glycerol-3-phosphate acyltransferase

Genes in the diagram:
GPAM

Metabolites:
CDP-DG(16:0/18:2(9Z,12Z)); Coenzyme A; Cytidine monophosphate; Cytidine triphosphate; Dihydroxyacetone phosphate; Glycerol 3-phosphate; Hydrogen Ion; Linoleoyl-CoA; LysoPA(16:0/0:0); NAD; NADH; PA(16:0/18:2(9Z,12Z)); PG(16:0/16:0); PGP(16:0/18:2(9Z,12Z)); Phosphate; Pyrophosphate; Water

References:
PMID 16678169, PMID 21173190, PMID 22409430, PMID 18238778, PMID 16460752, PMID 24549054, PMID 7772607, PMID 14702039, PMID 17974005